Achromobacter xylosoxidans GCA_001815425.1 (cristalzucsd/Achromobacter_xylosoxidans): Arginine and proline metabolism
Organism: Achromobacter xylosoxidans
35 reactions and 32 genes.
The model file names no subsystems; reactions are grouped by the subsystem or pathway that their identifiers have in BiGG, VMH, KEGG or MetaCyc, so a group may be only a fragment of its pathway.

reaction | equation | compartment | EC | gene rule | PMID
Acetylornithine deacetylase | N2-Acetyl-L-ornithine + H2O => Acetate + Ornithine | cytoplasm | 3.5.1.16, 3.5.1.14 | G_OFO72431__46__1 or G_OFO57489__46__1 | -
Ornithine carbamoyltransferase | Carbamoyl phosphate + Ornithine <=> L-Citrulline + H+ + Phosphate | cytoplasm | 2.1.3.3 | G_OFO70296__46__1 | -
Argininosuccinate synthase | L-Citrulline + L-Aspartate + ATP => H+ + N(omega)-(L-Arginino)succinate + Diphosphate + AMP | cytoplasm | 6.3.4.5 | G_OFO70262__46__1 | -
Argininosuccinate lyase | N(omega)-(L-Arginino)succinate <=> L-Arginine + Fumarate | cytoplasm | 4.3.2.1 | G_OFO68671__46__1 or G_OFO71979__46__1 | -
Arginine decarboxylase | H+ + L-Arginine => Agmatine + CO2 | cytoplasm | 4.1.1.19 | G_OFO64708__46__1 | -
Agmatinase | H2O + Agmatine => Urea + Putrescine | cytoplasm | 3.5.3.11 | G_OFO56796__46__1 | -
Putrescine Transaminase | 2-Oxoglutarate + Putrescine => 4-Aminobutanal + L-Glutamate | cytoplasm | 2.6.1.29, 2.6.1.82 | G_OFO70257__46__1 | -
Aminobutyraldehyde dehydrogenase | 4-Aminobutanal + NAD+ + H2O => 2 H+ + 4-Aminobutanoate + NADH | cytoplasm | 1.2.1.19, 1.2.1.3, 1.2.1.- | G_OFO61191__46__1 | -
4-aminobutyrate transaminase | 2-Oxoglutarate + 4-Aminobutanoate => L-Glutamate + Succinic semialdehyde | cytoplasm | 2.6.1.19 | G_OFO61975__46__1 | -
Acetylornithine transaminase | 2-Oxoglutarate + N2-Acetyl-L-ornithine <=> N-Acetyl-L-glutamate 5-semialdehyde + L-Glutamate | cytoplasm | 2.6.1.11 | G_OFO72493__46__1 or G_OFO70257__46__1 | -
N-acetyl-g-glutamyl-phosphate reductase | N-Acetyl-L-glutamate 5-semialdehyde + Phosphate + NADP+ <=> H+ + NADPH + N-Acetyl-L-glutamyl 5-phosphate | cytoplasm | 1.2.1.38 | G_OFO57240__46__1 or G_OFO59935__46__1 or G_OFO59935__46__1 | -
N-acetylglutamate synthase | Acetyl-CoA + L-Glutamate => H+ + N-Acetyl-L-glutamate + CoA | cytoplasm | 2.3.1.1 | G_OFO70995__46__1 or G_OFO70995__46__1 | -
Acetylglutamate kinase | ATP + N-Acetyl-L-glutamate => ADP + N-Acetyl-L-glutamyl 5-phosphate | cytoplasm | 2.7.2.8 | G_OFO72267__46__1 | -
Glutamate 5-kinase | ATP + L-Glutamate => ADP + L-Glutamate 5-phosphate | cytoplasm | 2.7.2.11 | G_OFO72186__46__1 | -
Glutamate-5-semialdehyde dehydrogenase | H+ + NADPH + L-Glutamate 5-phosphate => Phosphate + NADP+ + L-Glutamate 5-semialdehyde | cytoplasm | 1.2.1.41 | G_OFO71264__46__1 | -
L-glutamate 5-semialdehyde dehydratase (spontaneous) | L-Glutamate 5-semialdehyde => H+ + 1-Pyrroline-5-carboxylate + H2O | cytoplasm | - | none (spontaneous) | -
1-pyrroline-5-carboxylate dehydrogenase | NAD+ + 1-Pyrroline-5-carboxylate + 2 H2O => H+ + L-Glutamate + NADH | cytoplasm | 1.5.1.12, 1.2.1.88 | G_OFO63255__46__1 | -
Pyrroline-5-carboxylate reductase | 2 H+ + 1-Pyrroline-5-carboxylate + NADPH => NADP+ + L-Proline | cytoplasm | 1.5.1.2 | G_OFO68145__46__1 or G_OFO69488__46__1 | -
Proline dehydrogenase (q8) | Ubiquinone-8 + L-Proline => H+ + Ubiquinol-8 + 1-Pyrroline-5-carboxylate | cytoplasm | - | G_OFO63255__46__1 | -
Succinate-semialdehyde dehydrogenase (NAD) | NAD+ + H2O + Succinic semialdehyde => 2 H+ + Succinate + NADH | cytoplasm | 1.2.1.16, 1.2.1.24 | G_OFO61976__46__1 | -
Succinate-semialdehyde dehydrogenase (NADP) | NADP+ + H2O + Succinic semialdehyde => 2 H+ + Succinate + NADPH | cytoplasm | 1.2.1.79, 1.2.1.16 | G_OFO61976__46__1 | -
Gamma-hydroxybutyrate dehydrogenase (NADH) | H+ + NADH + Succinic semialdehyde <=> Gamma-hydroxybutyrate + NAD+ | cytoplasm | 1.1.1.61 | G_OFO67488__46__1 | -
Spermidine synthase | S-Adenosylmethioninamine + Putrescine => H+ + 5-Methylthioadenosine + Spermidine | cytoplasm | 2.5.1.16 | G_OFO71237__46__1 | -
Spermidine acetyltransferase | Acetyl-CoA + Spermidine => H+ + N1-Acetylspermidine + CoA | cytoplasm | 2.3.1.57 | G_OFO68682__46__1 | -
Spermidine acetyltransferase (N8) | Acetyl-CoA + Spermidine => H+ + N8-Acetylspermidine + CoA | cytoplasm | 2.6.1.29, 2.3.1.57 | G_OFO68682__46__1 | -
Glutathionylspermidine synthetase | Reduced glutathione + ATP + Spermidine => H+ + ADP + Phosphate + Glutathionylspermidine | cytoplasm | 6.3.1.8, 6.3.1.9 | G_OFO58643__46__1 | -
Glutathionylspermidine amidase | Glutathionylspermidine + H2O => Reduced glutathione + Spermidine | cytoplasm | 3.5.1.-, 3.5.1.78 | G_OFO58643__46__1 | -
Ornithine Decarboxylase | H+ + Ornithine => Putrescine + CO2 | cytoplasm | 4.1.1.17 | G_OFO64708__46__1 | -
Succinylornithine transaminase | 2-Oxoglutarate + N2-Succinyl-L-ornithine => N2-Succinyl-L-glutamate 5-semialdehyde + L-Glutamate | cytoplasm | 2.6.1.81 | G_OFO72493__46__1 | -
Succinylglutamic semialdehyde dehydrogenase | N2-Succinyl-L-glutamate 5-semialdehyde + NAD+ + H2O => 2 H+ + N2-Succinyl-L-glutamate + NADH | cytoplasm | 1.2.1.71 | G_OFO56955__46__1 | -
Carbamoyl-phosphate synthase (glutamine-hydrolysing) | 2 ATP + L-Glutamine + Bicarbonate + H2O => 2 H+ + 2 ADP + Phosphate + L-Glutamate + Carbamoyl phosphate | cytoplasm | 6.3.5.5 | G_OFO58048__46__1 and G_OFO58049__46__1 | -
Arginine decarboxylase | H+ + L-Arginine => Agmatine + CO2 | periplasm | 4.1.1.19 | G_OFO64708__46__1 | -
Aminopeptidase (pro-gly) | L-Prolinylglycine + H2O => Glycine + L-Proline | cytoplasm | - | G_OFO70096__46__1 or G_OFO70576__46__1 | -
Adenosylmethionine decarboxylase | H+ + S-Adenosyl-L-methionine => S-Adenosylmethioninamine + CO2 | cytoplasm | 4.1.1.50 | G_OFO71241__46__1 | -
Aminopropylcadaverine synthase | 1,5-Diaminopentane + S-Adenosylmethioninamine => H+ + 5-Methylthioadenosine + N-3-aminopropyl-1,5-diaminopentane | cytoplasm | 2.5.1.16 | G_OFO71237__46__1 | -